A KEGG organism pathway
Organism: Parasynechococcus marenigrum (Prokaryotes > Bacteria > Cyanobacteriota > Parasynechococcus)
The steps and any description are KEGG's general ones. This genome's genes are matched to them by orthology.

Reaction sequence 1
(1) CO2 + D-Ribulose 1,5-bisphosphate => 3-Phospho-D-glycerate. D-Ribulose 1,5-bisphosphate + CO2 + H2O <=> 2 3-Phospho-D-glycerate (R00024, EC 4.1.1.39). Catalysed by ribulose-bisphosphate carboxylase large chain: rbcL (SYNW1718); ribulose-bisphosphate carboxylase small chain: rbcS (SYNW1717).
(2) 3-Phospho-D-glycerate <=> 3-Phospho-D-glyceroyl phosphate. ATP + 3-Phospho-D-glycerate <=> ADP + 3-Phospho-D-glyceroyl phosphate (R01512, EC 2.7.2.3). Catalysed by phosphoglycerate kinase: pgk (SYNW2329).
(3) 3-Phospho-D-glyceroyl phosphate <=> D-Glyceraldehyde 3-phosphate. D-Glyceraldehyde 3-phosphate + Orthophosphate + NAD+ <=> 3-Phospho-D-glyceroyl phosphate + NADH + H+ (R01061, EC 1.2.1.59). Catalysed by glyceraldehyde-3-phosphate dehydrogenase (NAD(P)+) (phosphorylating): gap2 (SYNW0030). Alternatively: D-Glyceraldehyde 3-phosphate + Orthophosphate + NADP+ <=> 3-Phospho-D-glyceroyl phosphate + NADPH + H+ (R01063, EC 1.2.1.59). Catalysed by glyceraldehyde-3-phosphate dehydrogenase (NAD(P)+) (phosphorylating): gap2.
(4) D-Glyceraldehyde 3-phosphate <=> Glycerone phosphate (R01015, EC 5.3.1.1). Catalysed by triosephosphate isomerase (TIM): tpiA (SYNW0823).
(5) D-Glyceraldehyde 3-phosphate + Glycerone phosphate <=> D-Fructose 1,6-bisphosphate. D-Fructose 1,6-bisphosphate <=> Glycerone phosphate + D-Glyceraldehyde 3-phosphate (R01068, EC 4.1.2.13). Catalysed by fructose-bisphosphate aldolase, class II: cbbA (SYNW0791).
(6) D-Fructose 1,6-bisphosphate => D-Fructose 6-phosphate. D-Fructose 1,6-bisphosphate + H2O <=> D-Fructose 6-phosphate + Orthophosphate (R00762, EC 3.1.3.11). Catalysed by fructose-1,6-bisphosphatase II / sedoheptulose-1,7-bisphosphatase: glpX (SYNW1116).
(7) D-Fructose 6-phosphate + D-Glyceraldehyde 3-phosphate <=> D-Erythrose 4-phosphate + D-Xylulose 5-phosphate (R01067, EC 2.2.1.1). Catalysed by transketolase: tktA (SYNW0141).
(8) D-Erythrose 4-phosphate + Glycerone phosphate => Sedoheptulose 1,7-bisphosphate. Sedoheptulose 1,7-bisphosphate <=> Glycerone phosphate + D-Erythrose 4-phosphate (R01829, EC 4.1.2.13). Catalysed by fructose-bisphosphate aldolase, class II: cbbA.
(9) From the product of step 7: D-Erythrose 4-phosphate + D-Fructose 6-phosphate <=> Sedoheptulose 7-phosphate + D-Glyceraldehyde 3-phosphate. Sedoheptulose 7-phosphate + D-Glyceraldehyde 3-phosphate <=> D-Erythrose 4-phosphate + D-Fructose 6-phosphate (R08575, EC 2.2.1.2). Catalysed by transaldolase: tal (SYNW1759).
(10) From the product of step 8: Sedoheptulose 1,7-bisphosphate => Sedoheptulose 7-phosphate. Sedoheptulose 1,7-bisphosphate + H2O <=> Sedoheptulose 7-phosphate + Orthophosphate (R01845, EC 3.1.3.11, 3.1.3.37). Catalysed by fructose-1,6-bisphosphatase II / sedoheptulose-1,7-bisphosphatase: glpX.
(11) Sedoheptulose 7-phosphate + D-Glyceraldehyde 3-phosphate <=> D-Ribose 5-phosphate + D-Xylulose 5-phosphate (R01641, EC 2.2.1.1). Catalysed by transketolase: tktA.
(12) D-Ribose 5-phosphate <=> D-Ribulose 5-phosphate (R01056, EC 5.3.1.6). Catalysed by ribose 5-phosphate isomerase A: rpiA (SYNW0609).
(13) From the product of step 11: D-Xylulose 5-phosphate <=> D-Ribulose 5-phosphate. D-Ribulose 5-phosphate <=> D-Xylulose 5-phosphate (R01529, EC 5.1.3.1). Catalysed by ribulose-phosphate 3-epimerase: rpe (SYNW1115).
(14) D-Ribulose 5-phosphate => D-Ribulose 1,5-bisphosphate. ATP + D-Ribulose 5-phosphate <=> ADP + D-Ribulose 1,5-bisphosphate (R01523, EC 2.7.1.19). Catalysed by phosphoribulokinase: prk (SYNW0785).

Reaction sequence 2
(1) beta-D-Glucose 6-phosphate => D-Glucono-1,5-lactone 6-phosphate. beta-D-Glucose 6-phosphate + NADP+ <=> D-Glucono-1,5-lactone 6-phosphate + NADPH + H+ (R02736, EC 1.1.1.363, 1.1.1.49). Catalysed by glucose-6-phosphate 1-dehydrogenase: zwf (SYNW0750). Alternatively: beta-D-Glucose 6-phosphate + NAD+ <=> D-Glucono-1,5-lactone 6-phosphate + NADH + H+ (R10907, EC 1.1.1.363). Catalysed by glucose-6-phosphate 1-dehydrogenase: zwf.
(2) D-Glucono-1,5-lactone 6-phosphate => 6-Phospho-D-gluconate. D-Glucono-1,5-lactone 6-phosphate + H2O <=> 6-Phospho-D-gluconate (R02035, EC 3.1.1.31). Catalysed by 6-phosphogluconolactonase: SYNW1120.
(3) 6-Phospho-D-gluconate => D-Ribulose 5-phosphate. 6-Phospho-D-gluconate + NADP+ <=> D-Ribulose 5-phosphate + CO2 + NADPH + H+ (R01528, EC 1.1.1.44). Catalysed by 6-phosphogluconate dehydrogenase: gnd (SYNW1119). Alternatively: 6-Phospho-D-gluconate + NAD+ <=> D-Ribulose 5-phosphate + CO2 + NADH + H+ (R10221, EC 1.1.1.343). Catalysed by 6-phosphogluconate dehydrogenase: gnd.
(4) D-Ribulose 5-phosphate <=> D-Xylulose 5-phosphate. Reaction R01529 (rpe), as in step 13 of reaction sequence 1.
(5) From the product of step 3: D-Ribulose 5-phosphate <=> D-Ribose 5-phosphate. Reaction R01056 (rpiA), as in step 12 of reaction sequence 1.
(6) D-Ribose 5-phosphate + D-Xylulose 5-phosphate <=> Sedoheptulose 7-phosphate + D-Glyceraldehyde 3-phosphate. Reaction R01641 (tktA), as in step 11 of reaction sequence 1.
(7) Sedoheptulose 7-phosphate + D-Glyceraldehyde 3-phosphate <=> D-Erythrose 4-phosphate + D-Fructose 6-phosphate. Reaction R08575 (tal), as in step 9 of reaction sequence 1.
(8) D-Erythrose 4-phosphate + D-Xylulose 5-phosphate <=> D-Fructose 6-phosphate + D-Glyceraldehyde 3-phosphate. Reaction R01067 (tktA), as in step 7 of reaction sequence 1.
(9) D-Fructose 6-phosphate <=> alpha-D-Glucose 6-phosphate. alpha-D-Glucose 6-phosphate <=> D-Fructose 6-phosphate (R13199, EC 5.3.1.9). Catalysed by glucose-6-phosphate isomerase: pgi (SYNW1256).
(10) alpha-D-Glucose 6-phosphate <=> beta-D-Glucose 6-phosphate (R02739, EC 5.3.1.9). Catalysed by glucose-6-phosphate isomerase: pgi.

Reaction sequence 3
(1) Glycerone phosphate <=> D-Glyceraldehyde 3-phosphate. Reaction R01015 (tpiA), as in step 4 of reaction sequence 1.
(2) D-Glyceraldehyde 3-phosphate <=> 3-Phospho-D-glyceroyl phosphate. Reaction R01061 (gap2), as in step 3 of reaction sequence 1. Alternatively: Reaction R01063 (gap2), as in step 3 of reaction sequence 1.
(3) 3-Phospho-D-glyceroyl phosphate <=> 3-Phospho-D-glycerate. Reaction R01512 (pgk), as in step 2 of reaction sequence 1.
(4) 3-Phospho-D-glycerate <=> 2-Phospho-D-glycerate. 2-Phospho-D-glycerate <=> 3-Phospho-D-glycerate (R01518, EC 5.4.2.12). Catalysed by 2,3-bisphosphoglycerate-independent phosphoglycerate mutase: pgmI (SYNW0519).
(5) 2-Phospho-D-glycerate <=> Phosphoenolpyruvate. 2-Phospho-D-glycerate <=> Phosphoenolpyruvate + H2O (R00658, EC 4.2.1.11). Catalysed by enolase 1/2/3: eno (SYNW2348).
(6) Phosphoenolpyruvate => Pyruvate. ATP + Pyruvate <=> ADP + Phosphoenolpyruvate (R00200, EC 2.7.1.40). Catalysed by pyruvate kinase: pykF (SYNW1298).

Reaction sequence 4
(1) Glycine + Lipoylprotein <=> [Protein]-S8-aminomethyldihydrolipoyllysine + CO2 (R03425, EC 1.4.4.2). Catalysed by glycine cleavage system P protein (glycine dehydrogenase): gcvP (SYNW2374).
(2) [Protein]-S8-aminomethyldihydrolipoyllysine + Tetrahydrofolate <=> Dihydrolipoylprotein + 5,10-Methylenetetrahydrofolate + Ammonia (R04125, EC 2.1.2.10). Catalysed by glycine cleavage system T protein (aminomethyltransferase): gcvT (SYNW2425).
(3) Dihydrolipoylprotein => Lipoylprotein. Dihydrolipoylprotein + NAD+ <=> Lipoylprotein + NADH + H+ (R03815, EC 1.8.1.4). Catalysed by dihydrolipoyl dehydrogenase: lpdA (SYNW1630).
(4) From the substrate of step 2: Glycine + Tetrahydrofolate => Ammonia + 5,10-Methylenetetrahydrofolate. Glycine + Tetrahydrofolate + NAD+ <=> 5,10-Methylenetetrahydrofolate + Ammonia + CO2 + NADH + H+ (R01221, EC 1.4.1.27). Catalysed by glycine cleavage system P protein (glycine dehydrogenase): gcvP; dihydrolipoyl dehydrogenase: lpdA; glycine cleavage system T protein (aminomethyltransferase): gcvT; glycine cleavage system H protein: gcsH (SYNW2375).

Reaction sequence 5
(1) Oxaloacetate + Acetyl-CoA <=> Citrate. Citrate + CoA <=> Acetyl-CoA + H2O + Oxaloacetate (R00351, EC 2.3.3.1, 2.3.3.5). Catalysed by citrate synthase: gltA (SYNW2275).
(2) Citrate => Isocitrate. Citrate <=> cis-Aconitate + H2O (R01325, EC 4.2.1.3). Catalysed by aconitate hydratase 2 / 2-methylisocitrate dehydratase: acnB (SYNW2500). Then: Isocitrate <=> cis-Aconitate + H2O (R01900, EC 4.2.1.3). Catalysed by aconitate hydratase 2 / 2-methylisocitrate dehydratase: acnB. Alternatively: Citrate <=> Isocitrate (R01324, EC 4.2.1.3). Catalysed by aconitate hydratase 2 / 2-methylisocitrate dehydratase: acnB.
(3) Isocitrate => 2-Oxoglutarate. Isocitrate + NADP+ <=> Oxalosuccinate + NADPH + H+ (R01899, EC 1.1.1.42). Catalysed by isocitrate dehydrogenase: icd (SYNW0166). Then: Oxalosuccinate <=> 2-Oxoglutarate + CO2 (R00268, EC 1.1.1.42). Catalysed by isocitrate dehydrogenase: icd. Alternatively: Isocitrate + NADP+ <=> 2-Oxoglutarate + CO2 + NADPH + H+ (R00267, EC 1.1.1.42). Catalysed by isocitrate dehydrogenase: icd.

Reaction sequence 6
(1) L-Serine => O-Acetyl-L-serine. L-Serine + Acetyl-CoA <=> O-Acetyl-L-serine + CoA (R00586, EC 2.3.1.30). Catalysed by serine O-acetyltransferase: cysE (SYNW0090).
(2) O-Acetyl-L-serine + Hydrogen sulfide => L-Cysteine. O-Acetyl-L-serine + Hydrogen sulfide <=> L-Cysteine + Acetate (R00897, EC 2.5.1.47). Catalysed by cysteine synthase: cysK1 (SYNW0673), cysK2 (SYNW2222).

Reaction sequence 7 (genes listed for only part of it)
(1) D-Ribulose 1,5-bisphosphate => 2-Phosphoglycolate + 3-Phospho-D-glycerate. D-Ribulose 1,5-bisphosphate + Oxygen <=> 3-Phospho-D-glycerate + 2-Phosphoglycolate (R03140, EC 4.1.1.39). Catalysed by ribulose-bisphosphate carboxylase large chain: rbcL; ribulose-bisphosphate carboxylase small chain: rbcS.
(2) 2-Phosphoglycolate => Glycolate. Reaction R01334. No gene is listed for this step.
(3) Glycolate + Oxygen => Glyoxylate + Hydrogen peroxide. Reaction R00475. No gene is listed for this step.
(4) Hydrogen peroxide => Oxygen. Reaction R00009. No gene is listed for this step.
(5) From the product of step 3: Glyoxylate + L-Glutamate => 2-Oxoglutarate + Glycine. Glycine + 2-Oxoglutarate <=> Glyoxylate + L-Glutamate (R00372, EC 2.6.1.44). Catalysed by alanine-glyoxylate transaminase / serine-glyoxylate transaminase / serine-pyruvate transaminase: spt (SYNW1075).
Alternative to step 5: Glyoxylate => Glycine. L-Alanine + Glyoxylate <=> Pyruvate + Glycine (R00369, EC 2.6.1.44). Catalysed by alanine-glyoxylate transaminase / serine-glyoxylate transaminase / serine-pyruvate transaminase: spt.
(6) Glycine => L-Serine. 5,10-Methylenetetrahydrofolate + Glycine + H2O <=> Tetrahydrofolate + L-Serine (R00945, EC 2.1.2.1). Catalysed by glycine hydroxymethyltransferase: glyA (SYNW0259).
(7) L-Serine + Glyoxylate <=> Hydroxypyruvate + Glycine (R00588, EC 2.6.1.45). Catalysed by alanine-glyoxylate transaminase / serine-glyoxylate transaminase / serine-pyruvate transaminase: spt.
(8) Hydroxypyruvate => D-Glycerate. Reaction R01388 or R01392. No gene is listed for this step.
(9) D-Glycerate => 3-Phospho-D-glycerate. ATP + D-Glycerate <=> ADP + 3-Phospho-D-glycerate (R01514, EC 2.7.1.31). Catalysed by D-glycerate 3-kinase: SYNW1209.
(10) From the product of step 7: Glycine => Ammonia. Reaction R01221 (gcvP, lpdA, gcvT, gcsH), as in step 4 of reaction sequence 4.

Reaction sequence 8 (genes listed for only part of it)
(1) Acetyl-CoA + Oxaloacetate <=> Citrate. Reaction R00351 (gltA), as in step 1 of reaction sequence 5.
(2) Citrate => Isocitrate. Reaction R01325 (acnB), as in step 2 of reaction sequence 5. Then: Reaction R01900 (acnB), as in step 2 of reaction sequence 5. Alternatively: Reaction R01324 (acnB), as in step 2 of reaction sequence 5.
(3) Isocitrate => 2-Oxoglutarate. Reaction R01899 (icd), as in step 3 of reaction sequence 5. Then: Reaction R00268 (icd), as in step 3 of reaction sequence 5. Alternatively: Reaction R00267 (icd), as in step 3 of reaction sequence 5.
(4) 2-Oxoglutarate + Enzyme N6-(lipoyl)lysine => [Dihydrolipoyllysine-residue succinyltransferase] S-succinyldihydrolipoyllysine. Reaction R00621 then R03316 or R01700. No gene is listed for this step.
(5) [Dihydrolipoyllysine-residue succinyltransferase] S-succinyldihydrolipoyllysine => Succinyl-CoA + Enzyme N6-(dihydrolipoyl)lysine. Reaction R02570. No gene is listed for this step.
(6) Enzyme N6-(dihydrolipoyl)lysine => Enzyme N6-(lipoyl)lysine. Enzyme N6-(dihydrolipoyl)lysine + NAD+ <=> Enzyme N6-(lipoyl)lysine + NADH + H+ (R07618, EC 1.8.1.4). Catalysed by dihydrolipoyl dehydrogenase: lpdA.
(7) Succinyl-CoA <=> Succinate. Reaction R00405 or R00432 or R00727 or R10343. No gene is listed for this step.
(8) Succinate <=> Fumarate. Quinone + Succinate <=> Hydroquinone + Fumarate (R02164, EC 1.3.5.1). Catalysed by succinate dehydrogenase flavoprotein subunit: sdhA (SYNW0591); succinate dehydrogenase iron-sulfur subunit: SYNW0590; succinate dehydrogenase cytochrome b subunit: SYNW0592.
(9) Fumarate <=> (S)-Malate. (S)-Malate <=> Fumarate + H2O (R01082, EC 4.2.1.2). Catalysed by fumarate hydratase, class II: fumC (SYNW0637).
(10) (S)-Malate => Oxaloacetate. (S)-Malate + Quinone <=> Oxaloacetate + Hydroquinone (R00361, EC 1.1.5.4). Catalysed by malate dehydrogenase (quinone): mqo (SYNW1686).

Further reactions
Acetyl-CoA => Malonyl-CoA. ATP + Acetyl-CoA + HCO3- <=> ADP + Orthophosphate + Malonyl-CoA (R00742, EC 6.4.1.2). Catalysed by acetyl-CoA carboxylase, biotin carboxylase subunit: accC (SYNW0336); acetyl-CoA carboxylase carboxyl transferase subunit alpha: accA (SYNW1736); acetyl-CoA carboxylase carboxyl transferase subunit beta: accD (SYNW0788); acetyl-CoA carboxylase biotin carboxyl carrier protein: accB (SYNW0034).
Phosphoenolpyruvate => Oxaloacetate. Orthophosphate + Oxaloacetate <=> H2O + Phosphoenolpyruvate + CO2 (R00345, EC 4.1.1.31). Catalysed by phosphoenolpyruvate carboxylase: ppc (SYNW2047).
alpha-D-Glucose => alpha-D-Glucose 6-phosphate. ATP + alpha-D-Glucose <=> ADP + alpha-D-Glucose 6-phosphate (R01786, EC 2.7.1.2). Catalysed by glucokinase: SYNW1480; glucokinase: SYNW1487.
Acetate <=> Acetyl phosphate. ATP + Acetate <=> ADP + Acetyl phosphate (R00315, EC 2.7.2.1). Catalysed by acetate kinase: ackA (SYNW0155).
Acetate => Acetyl-CoA. ATP + Acetate + CoA <=> AMP + Diphosphate + Acetyl-CoA (R00235, EC 6.2.1.1). Catalysed by acetyl-CoA synthetase: acs (SYNW1013).
10-Formyltetrahydrofolate => 5,10-Methenyltetrahydrofolate. 5,10-Methenyltetrahydrofolate + H2O <=> 10-Formyltetrahydrofolate + H+ (R01655, EC 3.5.4.9). Catalysed by methylenetetrahydrofolate dehydrogenase (NADP+) / methenyltetrahydrofolate cyclohydrolase: folD (SYNW0740).
5,10-Methenyltetrahydrofolate => 5,10-Methylenetetrahydrofolate. 5,10-Methylenetetrahydrofolate + NADP+ <=> 5,10-Methenyltetrahydrofolate + NADPH (R01220, EC 1.5.1.5). Catalysed by methylenetetrahydrofolate dehydrogenase (NADP+) / methenyltetrahydrofolate cyclohydrolase: folD.
5,10-Methylenetetrahydrofolate => 5-Methyltetrahydrofolate. 5-Methyltetrahydrofolate + NAD+ <=> 5,10-Methylenetetrahydrofolate + NADH + H+ (R07168, EC 1.5.1.54). Catalysed by methylenetetrahydrofolate reductase (NADH): SYNW2267.
2-Dehydro-3-deoxy-6-phospho-D-gluconate <=> D-Glyceraldehyde 3-phosphate + Pyruvate (R05605, EC 4.1.2.14). Catalysed by 2-dehydro-3-deoxyphosphogluconate aldolase / (4S)-4-hydroxy-2-oxoglutarate aldolase: SYNW0306.
3-Phospho-D-glycerate => 3-Phosphonooxypyruvate. 3-Phospho-D-glycerate + NAD+ <=> 3-Phosphonooxypyruvate + NADH + H+ (R01513, EC 1.1.1.95). Catalysed by D-3-phosphoglycerate dehydrogenase / 2-oxoglutarate reductase: serA (SYNW0533).
D-Ribose 5-phosphate <=> 5-Phospho-alpha-D-ribose 1-diphosphate. ATP + D-Ribose 5-phosphate <=> AMP + 5-Phospho-alpha-D-ribose 1-diphosphate (R01049, EC 2.7.6.1). Catalysed by ribose-phosphate pyrophosphokinase: kprS (SYNW0966).
(Z)-But-2-ene-1,2,3-tricarboxylate <=> (2S,3R)-3-Hydroxybutane-1,2,3-tricarboxylate. (2S,3R)-3-Hydroxybutane-1,2,3-tricarboxylate <=> (Z)-But-2-ene-1,2,3-tricarboxylate + H2O (R04425, EC 4.2.1.99). Catalysed by aconitate hydratase 2 / 2-methylisocitrate dehydratase: acnB.
Pyruvate => Acetyl-CoA. Pyruvate + CoA + NAD+ <=> Acetyl-CoA + CO2 + NADH + H+ (R00209, EC 1.2.1.104). Catalysed by pyruvate dehydrogenase E1 component subunit alpha: pdhA (SYNW1620); pyruvate dehydrogenase E1 component subunit beta: pdhB (SYNW1055); dihydrolipoyl dehydrogenase: lpdA; pyruvate dehydrogenase E2 component (dihydrolipoyllysine-residue acetyltransferase): SYNW0671.
2-Oxoglutarate => Succinyl-CoA. 2-Oxoglutarate + CoA + NAD+ <=> Succinyl-CoA + CO2 + NADH + H+ (R08549, EC 1.2.1.105). Catalysed by dihydrolipoyl dehydrogenase: lpdA.
alpha-D-Glucose 6-phosphate <=> beta-D-Fructose 6-phosphate (R02740, EC 5.3.1.9). Catalysed by glucose-6-phosphate isomerase: pgi.
L-Serine => Ammonia + Pyruvate. L-Serine <=> Pyruvate + Ammonia (R00220, EC 4.3.1.19). Catalysed by threonine dehydratase: ilvA (SYNW1293).

Name of this pathway: Carbon metabolism - Parasynechococcus marenigrum
KEGG pathway syw01200
Class: Pathway map

Modules complete in this genome
Cysteine biosynthesis, serine => cysteine (M00021)
Citrate cycle, first carbon oxidation, oxaloacetate => 2-oxoglutarate (M00010)
Glycolysis, core module involving three-carbon compounds (M00002)
Pentose phosphate pathway (Pentose phosphate cycle) (M00004)
PRPP biosynthesis, ribose-5P => PRPP (M00005)
Pentose phosphate pathway, oxidative phase, glucose-6P => ribulose-5P (M00006)
Pentose phosphate pathway, non-oxidative phase, fructose-6P => ribose-5P (M00007)
Glycine cleavage system (M00621)
Pyruvate oxidation, pyruvate => acetyl-CoA (M00307)
Reductive pentose phosphate cycle (Calvin cycle) (M00165)
